# 2-Oxocarboxylic acid metabolism - Brenneria nigrifluens
KEGG pathway bng01210
Organism: Brenneria nigrifluens (Prokaryotes > Bacteria > Enterobacteria > Brenneria)
Projected from a reference pathway through KEGG orthologs, so not all of it need apply to this organism.
Class: Pathway map

2-Oxocarboxylic acids, also called 2-oxo acids and alpha-keto acids, are the most elementary set of metabolites that includes pyruvate (2-oxopropanoate), 2-oxobutanoate, oxaloacetate (2-oxosuccinate) and 2-oxoglutarate. This diagram illustrates the architecture of chain extension and modification reaction modules for 2-oxocarboxylic acids. The chain extension module RM001 is a tricarboxylic pathway where acetyl-CoA derived carbon is used to extend the chain length by one. The chain modification modules RM002 (including RM032) and RM033, together with a reductive amination step (RC00006 or RC00036), generate basic and branched-chain amino acids, respectively. The modification module RM030 is used in the biosynthesis of glucosinolates, a class of plant secondary metabolites, for conversion to oxime followed by addition of thio-glucose moiety. Furthermore, the chain extension from 2-oxoadipate to 2-oxosuberate is followed by coenzyme B biosynthesis in methonogenic archaea.

[Valine/isoleucine biosynthesis, pyruvate => valine / 2-oxobutanoate => isoleucine (module M00019, complete in this genome)]
Step 1: Pyruvate => (S)-2-Acetolactate. (S)-2-Acetolactate + CO2 <=> 2 Pyruvate (R00226, EC 2.2.1.6). Catalysed by acetolactate synthase I/II/III large subunit: EH206_01205, EH206_02620, EH206_03395, EH206_03465, EH206_08750, EH206_11925, alsS (EH206_18560); acetolactate synthase I/III small subunit: EH206_03390, ilvN (EH206_03470); acetolactate synthase II small subunit: EH206_01210.
Step 2: (S)-2-Acetolactate <=> 3-Hydroxy-3-methyl-2-oxobutanoic acid (R05071, EC 1.1.1.86). Catalysed by ketol-acid reductoisomerase: EH206_01245.
Step 3: 3-Hydroxy-3-methyl-2-oxobutanoic acid => (R)-2,3-Dihydroxy-3-methylbutanoate. (R)-2,3-Dihydroxy-3-methylbutanoate + NADP+ <=> 3-Hydroxy-3-methyl-2-oxobutanoic acid + NADPH + H+ (R04440, EC 1.1.1.86). Catalysed by ketol-acid reductoisomerase: EH206_01245.
* Alternative to steps 2-3: (S)-2-Acetolactate => (R)-2,3-Dihydroxy-3-methylbutanoate. (R)-2,3-Dihydroxy-3-methylbutanoate + NADP+ <=> (S)-2-Acetolactate + NADPH + H+ (R04439, EC 1.1.1.86). Catalysed by ketol-acid reductoisomerase: EH206_01245.
Step 4: (R)-2,3-Dihydroxy-3-methylbutanoate => 3-Methyl-2-oxobutanoic acid. (R)-2,3-Dihydroxy-3-methylbutanoate <=> 3-Methyl-2-oxobutanoic acid + H2O (R04441, EC 4.2.1.9). Catalysed by dihydroxy-acid dehydratase: EH206_01220.
Step 5: 3-Methyl-2-oxobutanoic acid <=> L-Valine. L-Valine + 2-Oxoglutarate <=> 3-Methyl-2-oxobutanoic acid + L-Glutamate (R01214, EC 2.6.1.42). Catalysed by branched-chain amino acid aminotransferase: EH206_01215, EH206_07280.
Step 6: New starting compound: 2-Oxobutanoate => (S)-2-Aceto-2-hydroxybutanoate. Pyruvate + 2-Oxobutanoate <=> (S)-2-Aceto-2-hydroxybutanoate + CO2 (R08648, EC 2.2.1.6). Catalysed by acetolactate synthase I/II/III large subunit: EH206_01205, EH206_02620, EH206_03395, EH206_03465, EH206_08750, EH206_11925, alsS; acetolactate synthase I/III small subunit: EH206_03390, ilvN; acetolactate synthase II small subunit: EH206_01210.
Step 7: (S)-2-Aceto-2-hydroxybutanoate <=> (R)-3-Hydroxy-3-methyl-2-oxopentanoate (R05069, EC 1.1.1.86). Catalysed by ketol-acid reductoisomerase: EH206_01245.
Step 8: (R)-3-Hydroxy-3-methyl-2-oxopentanoate => (R)-2,3-Dihydroxy-3-methylpentanoate. (R)-2,3-Dihydroxy-3-methylpentanoate + NADP+ <=> (R)-3-Hydroxy-3-methyl-2-oxopentanoate + NADPH + H+ (R05068, EC 1.1.1.86). Catalysed by ketol-acid reductoisomerase: EH206_01245.
Step 9: (R)-2,3-Dihydroxy-3-methylpentanoate => (S)-3-Methyl-2-oxopentanoic acid. (R)-2,3-Dihydroxy-3-methylpentanoate <=> (S)-3-Methyl-2-oxopentanoic acid + H2O (R05070, EC 4.2.1.9). Catalysed by dihydroxy-acid dehydratase: EH206_01220.
Step 10: (S)-3-Methyl-2-oxopentanoic acid <=> L-Isoleucine. L-Isoleucine + 2-Oxoglutarate <=> (S)-3-Methyl-2-oxopentanoic acid + L-Glutamate (R02199, EC 2.6.1.42). Catalysed by branched-chain amino acid aminotransferase: EH206_01215, EH206_07280.

[Citrate cycle, first carbon oxidation, oxaloacetate => 2-oxoglutarate (module M00010, complete in this genome)]
Step 1: Oxaloacetate + Acetyl-CoA => Citrate. Citrate + CoA <=> Acetyl-CoA + H2O + Oxaloacetate (R00351, EC 2.3.3.1). Catalysed by citrate synthase: EH206_01895, EH206_15560.
Step 2: Citrate => Isocitrate. Citrate <=> cis-Aconitate + H2O (R01325, EC 4.2.1.3). Catalysed by aconitate hydratase: acnA (EH206_11480); aconitate hydratase 2 / 2-methylisocitrate dehydratase: acnB (EH206_03760). Then: Isocitrate <=> cis-Aconitate + H2O (R01900, EC 4.2.1.3). Catalysed by aconitate hydratase: acnA; aconitate hydratase 2 / 2-methylisocitrate dehydratase: acnB. Alternatively: Citrate <=> Isocitrate (R01324, EC 4.2.1.3). Catalysed by aconitate hydratase: acnA; aconitate hydratase 2 / 2-methylisocitrate dehydratase: acnB.
Step 3: Isocitrate => 2-Oxoglutarate. Isocitrate + NADP+ <=> Oxalosuccinate + NADPH + H+ (R01899, EC 1.1.1.42). Catalysed by isocitrate dehydrogenase: EH206_12020. Then: Oxalosuccinate <=> 2-Oxoglutarate + CO2 (R00268, EC 1.1.1.42). Catalysed by isocitrate dehydrogenase: EH206_12020. Alternatively: Isocitrate + NADP+ <=> 2-Oxoglutarate + CO2 + NADPH + H+ (R00267, EC 1.1.1.42). Catalysed by isocitrate dehydrogenase: EH206_12020.

[Ornithine biosynthesis, glutamate => ornithine (module M00028, complete in this genome)]
Step 1: L-Glutamate => N-Acetyl-L-glutamate. Acetyl-CoA + L-Glutamate <=> CoA + N-Acetyl-L-glutamate (R00259, EC 2.3.1.1). Catalysed by amino-acid N-acetyltransferase: EH206_17675.
Step 2: N-Acetyl-L-glutamate => N-Acetyl-L-glutamate 5-phosphate. ATP + N-Acetyl-L-glutamate <=> ADP + N-Acetyl-L-glutamate 5-phosphate (R02649, EC 2.7.2.8). Catalysed by acetylglutamate kinase: argB (EH206_01050).
Step 3: N-Acetyl-L-glutamate 5-phosphate => N-Acetyl-L-glutamate 5-semialdehyde. N-Acetyl-L-glutamate 5-semialdehyde + Orthophosphate + NADP+ <=> N-Acetyl-L-glutamate 5-phosphate + NADPH + H+ (R03443, EC 1.2.1.38). Catalysed by N-acetyl-gamma-glutamyl-phosphate reductase: EH206_01045.
Step 4: N-Acetyl-L-glutamate 5-semialdehyde => N-Acetylornithine. N-Acetylornithine + 2-Oxoglutarate <=> N-Acetyl-L-glutamate 5-semialdehyde + L-Glutamate (R02283, EC 2.6.1.11). Catalysed by acetylornithine/N-succinyldiaminopimelate aminotransferase: EH206_21080.
Step 5: N-Acetylornithine => L-Ornithine. N-Acetylornithine + H2O <=> Acetate + L-Ornithine (R00669, EC 3.5.1.16). Catalysed by acetylornithine deacetylase: EH206_01040, argE (EH206_03755).

[Leucine biosynthesis, 2-oxoisovalerate => 2-oxoisocaproate (module M00432, complete in this genome)]
Step 1: 3-Methyl-2-oxobutanoic acid + Acetyl-CoA => alpha-Isopropylmalate. alpha-Isopropylmalate + CoA <=> Acetyl-CoA + 3-Methyl-2-oxobutanoic acid + H2O (R01213, EC 2.3.3.13). Catalysed by 2-isopropylmalate synthase: EH206_03450.
Step 2: alpha-Isopropylmalate => (2R,3S)-3-Isopropylmalate. alpha-Isopropylmalate <=> 2-Isopropylmaleate + H2O (R03968, EC 4.2.1.33). Catalysed by 3-isopropylmalate/(R)-2-methylmalate dehydratase large subunit: leuC (EH206_03440); 3-isopropylmalate/(R)-2-methylmalate dehydratase small subunit: leuD (EH206_03435). Then: (2R,3S)-3-Isopropylmalate <=> 2-Isopropylmaleate + H2O (R04001, EC 4.2.1.33). Catalysed by 3-isopropylmalate/(R)-2-methylmalate dehydratase large subunit: leuC; 3-isopropylmalate/(R)-2-methylmalate dehydratase small subunit: leuD.
Step 3: (2R,3S)-3-Isopropylmalate => 4-Methyl-2-oxopentanoate. (2R,3S)-3-Isopropylmalate + NAD+ <=> (2S)-2-Isopropyl-3-oxosuccinate + NADH + H+ (R04426, EC 1.1.1.85). Catalysed by 3-isopropylmalate dehydrogenase: leuB (EH206_03445). Then: 4-Methyl-2-oxopentanoate + CO2 <=> (2S)-2-Isopropyl-3-oxosuccinate (R01652). Non-enzymatic.

[Pyruvate oxidation, pyruvate => acetyl-CoA (module M00307, complete in this genome)]
Step 1: Pyruvate + Thiamin diphosphate => 2-(alpha-Hydroxyethyl)thiamine diphosphate. Pyruvate + Thiamin diphosphate <=> 2-(alpha-Hydroxyethyl)thiamine diphosphate + CO2 (R00014, EC 1.2.4.1, 2.2.1.6). Catalysed by pyruvate dehydrogenase E1 component: aceE (EH206_03665); acetolactate synthase I/II/III large subunit: EH206_01205, EH206_02620, EH206_03395, EH206_03465, EH206_08750, EH206_11925, alsS; acetolactate synthase I/III small subunit: EH206_03390, ilvN; acetolactate synthase II small subunit: EH206_01210.
Step 2: 2-(alpha-Hydroxyethyl)thiamine diphosphate + Enzyme N6-(lipoyl)lysine <=> [Dihydrolipoyllysine-residue acetyltransferase] S-acetyldihydrolipoyllysine + Thiamin diphosphate (R03270, EC 1.2.4.1). Catalysed by pyruvate dehydrogenase E1 component: aceE.
Step 3: [Dihydrolipoyllysine-residue acetyltransferase] S-acetyldihydrolipoyllysine => Acetyl-CoA + Enzyme N6-(dihydrolipoyl)lysine. Acetyl-CoA + Enzyme N6-(dihydrolipoyl)lysine <=> CoA + [Dihydrolipoyllysine-residue acetyltransferase] S-acetyldihydrolipoyllysine (R02569, EC 2.3.1.12). Catalysed by pyruvate dehydrogenase E2 component (dihydrolipoyllysine-residue acetyltransferase): aceF (EH206_03670).
* Alternative to steps 1-3: Pyruvate => Acetyl-CoA. Pyruvate + CoA + NAD+ <=> Acetyl-CoA + CO2 + NADH + H+ (R00209, EC 1.2.1.104). Catalysed by pyruvate dehydrogenase E1 component: aceE; dihydrolipoyl dehydrogenase: lpdA (EH206_03675); pyruvate dehydrogenase E2 component (dihydrolipoyllysine-residue acetyltransferase): aceF. Alternatively: 2 Reduced ferredoxin + Acetyl-CoA + CO2 + 2 H+ <=> 2 Oxidized ferredoxin + Pyruvate + CoA (R01196, EC 1.2.7.1). Catalysed by pyruvate ferredoxin oxidoreductase alpha subunit: porA (EH206_14840); pyruvate ferredoxin oxidoreductase beta subunit: EH206_14835; pyruvate ferredoxin oxidoreductase delta subunit: EH206_14845; pyruvate ferredoxin oxidoreductase gamma subunit: EH206_14850; pyruvate-ferredoxin/flavodoxin oxidoreductase: nifJ (EH206_18205). Alternatively: Pyruvate + CoA + Oxidized flavodoxin <=> Acetyl-CoA + CO2 + Reduced flavodoxin (R10866, EC 1.2.8.1). Catalysed by pyruvate-ferredoxin/flavodoxin oxidoreductase: nifJ.
Step 4: Enzyme N6-(dihydrolipoyl)lysine => Enzyme N6-(lipoyl)lysine. Enzyme N6-(dihydrolipoyl)lysine + NAD+ <=> Enzyme N6-(lipoyl)lysine + NADH + H+ (R07618, EC 1.8.1.4). Catalysed by dihydrolipoyl dehydrogenase: lpdA.

[Isoleucine biosynthesis, pyruvate => 2-oxobutanoate (module M00535, partly present)]
Step 1: Pyruvate => (R)-2-Methylmalate. Reaction R07399. No gene is listed for this step.
Step 2: (R)-2-Methylmalate => 2-Methylmaleate. (R)-2-Methylmalate <=> 2-Methylmaleate + H2O (R03896, EC 4.2.1.35). Catalysed by 3-isopropylmalate/(R)-2-methylmalate dehydratase large subunit: leuC; 3-isopropylmalate/(R)-2-methylmalate dehydratase small subunit: leuD.
Step 3: 2-Methylmaleate => D-erythro-3-Methylmalate. 2-Methylmaleate + H2O <=> D-erythro-3-Methylmalate (R03898, EC 4.2.1.35). Catalysed by 3-isopropylmalate/(R)-2-methylmalate dehydratase large subunit: leuC; 3-isopropylmalate/(R)-2-methylmalate dehydratase small subunit: leuD.
Step 4: D-erythro-3-Methylmalate => 2-Oxobutanoate. 2-Oxobutanoate + CO2 + NADH + H+ <=> D-erythro-3-Methylmalate + NAD+ (R00994, EC 1.1.1.85). Catalysed by 3-isopropylmalate dehydrogenase: leuB.

[Further reactions]
* L-Aspartate => 4-Phospho-L-aspartate. ATP + L-Aspartate <=> ADP + 4-Phospho-L-aspartate (R00480, EC 2.7.2.4). Catalysed by aspartate kinase: lysC (EH206_02500).
* 4-Phospho-L-aspartate => L-Aspartate 4-semialdehyde. L-Aspartate 4-semialdehyde + Orthophosphate + NADP+ <=> 4-Phospho-L-aspartate + NADPH + H+ (R02291, EC 1.2.1.11). Catalysed by aspartate-semialdehyde dehydrogenase: asd (EH206_01585).
* 2-Oxoglutarate <=> L-Glutamate. L-Alanine + 2-Oxoglutarate <=> Pyruvate + L-Glutamate (R00258, EC 2.6.1.2). Catalysed by alanine-synthesizing transaminase: EH206_06980.
* Links 2-Oxoglutarate + L-Phenylalanine and L-Glutamate + Phenylpyruvate. L-Phenylalanine + 2-Oxoglutarate <=> Phenylpyruvate + L-Glutamate (R00694, EC 2.6.1.1). Catalysed by aspartate aminotransferase: EH206_14745; aspartate aminotransferase: EH206_12775.
* Links 2-Oxoglutarate + L-Tyrosine and L-Glutamate + 3-(4-Hydroxyphenyl)pyruvate. L-Tyrosine + 2-Oxoglutarate <=> 3-(4-Hydroxyphenyl)pyruvate + L-Glutamate (R00734, EC 2.6.1.1). Catalysed by aspartate aminotransferase: EH206_14745; aspartate aminotransferase: EH206_12775.
* 2-Oxoglutarate => Succinyl-CoA. 2-Oxoglutarate + CoA + NAD+ <=> Succinyl-CoA + CO2 + NADH + H+ (R08549, EC 1.2.1.105). Catalysed by 2-oxoglutarate dehydrogenase E1 component: sucA (EH206_15535); dihydrolipoyl dehydrogenase: lpdA; 2-oxoglutarate dehydrogenase E2 component (dihydrolipoamide succinyltransferase): odhB (EH206_15530).
* 2-Oxoadipate => Glutaryl-CoA. 2-Oxoadipate + CoA + NAD+ <=> Glutaryl-CoA + CO2 + NADH + H+ (R01933, EC 1.2.1.-). Catalysed by dihydrolipoyl dehydrogenase: lpdA; 2-oxoglutarate dehydrogenase E2 component (dihydrolipoamide succinyltransferase): odhB.
* 2-Oxoadipate <=> L-2-Aminoadipate. L-2-Aminoadipate + 2-Oxoglutarate <=> 2-Oxoadipate + L-Glutamate (R01939, EC 2.6.1.39). Catalysed by 2-aminoadipate transaminase: EH206_22865.
* (S)-2-Acetolactate => (R)-Acetoin. (S)-2-Acetolactate <=> (R)-Acetoin + CO2 (R02948, EC 4.1.1.5). Catalysed by acetolactate decarboxylase: budA (EH206_18565).
* 3-Methyl-2-oxobutanoic acid => 2-Methylpropanoyl-CoA. 3-Methyl-2-oxobutanoic acid + CoA + NAD+ <=> 2-Methylpropanoyl-CoA + CO2 + NADH + H+ (R01210, EC 1.2.1.25). Catalysed by dihydrolipoyl dehydrogenase: lpdA.
* 2-Oxobutanoate => Propanoyl-CoA. 2 Oxidized ferredoxin + 2-Oxobutanoate + CoA <=> 2 Reduced ferredoxin + Propanoyl-CoA + CO2 + 2 H+ (R01199, EC 1.2.7.1). Catalysed by pyruvate ferredoxin oxidoreductase alpha subunit: porA; pyruvate ferredoxin oxidoreductase beta subunit: EH206_14835; pyruvate ferredoxin oxidoreductase delta subunit: EH206_14845; pyruvate ferredoxin oxidoreductase gamma subunit: EH206_14850.
* 2-Oxobutanoate <=> (S)-2-Aminobutanoate. (S)-2-Aminobutanoate + 2-Oxoglutarate <=> 2-Oxobutanoate + L-Glutamate (R10991, EC 2.6.1.42). Catalysed by branched-chain amino acid aminotransferase: EH206_01215, EH206_07280.
* (S)-3-Methyl-2-oxopentanoic acid => (S)-2-Methylbutanoyl-CoA. (S)-3-Methyl-2-oxopentanoic acid + CoA + NAD+ <=> (S)-2-Methylbutanoyl-CoA + CO2 + NADH + H+ (R03171, EC 1.2.1.25). Catalysed by dihydrolipoyl dehydrogenase: lpdA.
* Oxaloacetate <=> L-Aspartate. L-Aspartate + 2-Oxoglutarate <=> Oxaloacetate + L-Glutamate (R00355, EC 2.6.1.1). Catalysed by aspartate aminotransferase: EH206_14745; aspartate aminotransferase: EH206_12775.
* alpha-Isopropylmalate => (2R,3S)-3-Isopropylmalate. (2R,3S)-3-Isopropylmalate <=> alpha-Isopropylmalate (R10170, EC 4.2.1.33). Catalysed by 3-isopropylmalate/(R)-2-methylmalate dehydratase large subunit: leuC; 3-isopropylmalate/(R)-2-methylmalate dehydratase small subunit: leuD.
* (2R,3S)-3-Isopropylmalate => 4-Methyl-2-oxopentanoate. (2R,3S)-3-Isopropylmalate + NAD+ <=> 4-Methyl-2-oxopentanoate + CO2 + NADH + H+ (R10052, EC 1.1.1.85). Catalysed by 3-isopropylmalate dehydrogenase: leuB.
* 4-Methyl-2-oxopentanoate <=> L-Leucine. L-Leucine + 2-Oxoglutarate <=> 4-Methyl-2-oxopentanoate + L-Glutamate (R01090, EC 2.6.1.42). Catalysed by branched-chain amino acid aminotransferase: EH206_01215, EH206_07280.
* 4-Methyl-2-oxopentanoate => 3-Methylbutanoyl-CoA. 4-Methyl-2-oxopentanoate + CoA + NAD+ <=> 3-Methylbutanoyl-CoA + CO2 + NADH + H+ (R01651, EC 1.2.1.25). Catalysed by dihydrolipoyl dehydrogenase: lpdA.
* L-Alanine <=> Pyruvate. L-Alanine + Glyoxylate <=> Pyruvate + Glycine (R00369, EC 2.6.1.-). Catalysed by 2-aminoadipate transaminase: EH206_22865.
* 2-(2'-Methylthio)ethylmalic acid <=> 3-(2'-Methylthio)ethylmalic acid (R08620, EC 4.2.1.170). Catalysed by 3-isopropylmalate/(R)-2-methylmalate dehydratase large subunit: leuC.
* Links 2-Oxo-5-methylthiopentanoic acid and Homomethionine. 2-Oxo-5-methylthiopentanoic acid + L-Amino acid <=> Homomethionine + 2-Oxo acid (R08622, EC 2.6.1.-). Catalysed by branched-chain amino acid aminotransferase: EH206_01215, EH206_07280.
* 2-(3'-Methylthio)propylmalic acid <=> 3-(3'-Methylthio)propylmalic acid (R08624, EC 4.2.1.170). Catalysed by 3-isopropylmalate/(R)-2-methylmalate dehydratase large subunit: leuC.
* Links 2-Oxo-6-methylthiohexanoic acid and Dihomomethionine. 2-Oxo-6-methylthiohexanoic acid + L-Amino acid <=> Dihomomethionine + 2-Oxo acid (R08626, EC 2.6.1.-). Catalysed by branched-chain amino acid aminotransferase: EH206_01215, EH206_07280.
* 2-(4'-Methylthio)butylmalic acid <=> 3-(4'-Methylthio)butylmalic acid (R08628, EC 4.2.1.170). Catalysed by 3-isopropylmalate/(R)-2-methylmalate dehydratase large subunit: leuC.
* 2-(5'-Methylthio)pentylmalic acid <=> 3-(5'-Methylthio)pentylmalic acid (R08634, EC 4.2.1.170). Catalysed by 3-isopropylmalate/(R)-2-methylmalate dehydratase large subunit: leuC.
* 2-(6'-Methylthio)hexylmalic acid <=> 3-(6'-Methylthio)hexylmalic acid (R08641, EC 4.2.1.170). Catalysed by 3-isopropylmalate/(R)-2-methylmalate dehydratase large subunit: leuC.
* 2-(7'-Methylthio)heptylmalic acid <=> 3-(7'-Methylthio)heptylmalic acid (R08645, EC 4.2.1.170). Catalysed by 3-isopropylmalate/(R)-2-methylmalate dehydratase large subunit: leuC.

[Modules complete in this genome]
* Valine/isoleucine biosynthesis, pyruvate => valine / 2-oxobutanoate => isoleucine (M00019)
* Ornithine biosynthesis, glutamate => ornithine (M00028)
* Citrate cycle, first carbon oxidation, oxaloacetate => 2-oxoglutarate (M00010)
* Citrate cycle, second carbon oxidation, 2-oxoglutarate => oxaloacetate (M00011)
* Leucine biosynthesis, 2-oxoisovalerate => 2-oxoisocaproate (M00432)
* Pyruvate oxidation, pyruvate => acetyl-CoA (M00307)

[Related pathways]
* Citrate cycle (TCA cycle); Arginine biosynthesis; Alanine, aspartate and glutamate metabolism; Glycine, serine and threonine metabolism; Cysteine and methionine metabolism; Valine, leucine and isoleucine biosynthesis; Lysine biosynthesis; Lysine degradation; Pyruvate metabolism; Propanoate metabolism; Methane metabolism
